One subsystem of Escherichia_coli_O157:H7_str._Sakai_Metacyc (JunGeng/Microbiota-D3), a genome-scale metabolic model of Escherichia coli O157:H7 str. Sakai: 3 reactions and 9 genes.

1. glutathione peroxidase, EC 1.11.1.9
   2 glutathione + hydrogen peroxide => glutathione disulfide + 2 H2O  (system)
   Genes: btuE

2. catalase, EC 1.11.1.6, 1.11.1.21
   2 hydrogen peroxide => oxygen + 2 H2O  (system)
   Genes: katE or adeD or katG

3. superoxide dismutase, EC 1.15.1.1
   2 H+ + 2 superoxide => hydrogen peroxide + oxygen  (system)
   Genes: sodC_1 or ECs_1989 or sodC or sodB or sodA

Subsystem: reactive oxygen species degradation